Organism: Escherichia coli O103:H2 str. 12009
Category: Metabolite Pathway / Metabolic
Propagated by homology from SMP0000854

## Summary
Beta-D-glucuronosides, D-glucuronate and D-fructuronate can be used as a source of carbon for E.coli. They are imported into E.coli's periplasmic space by membrane-associated protein (UidC/gusC), and are further imported into cytoplasm by hydrogen symporter. Beta-glucuronides undergoes hydrolysis by beta-D-glucuronidase to form D-glucuronate. D-glucuronate is isomerized by D-glucuronate isomerase to form D-fructuronate. D-fructuronate is further reduced to D-mannonate by D-mannonate oxidoreductase. D-mannonate dehydratase dehydrated to yield 2-dehydro-3-deoxy-D-gluconate. At this point, a common enzyme, 2-keto-3-deoxygluconokinase, phosphorylates 2-dehydro-3-deoxy-D-gluconate to yield 2-dehydro-3-deoxy-D-gluconate-6-phosphate. This product is then process by KHG/KDPG aldolase which in turn produces D-Glyceraldehyde 3-phosphate and Pyruvic Acid which then go into their respective sub pathways: glycolysis and pyruvate dehydrogenase. The pathway can also start from 3 other points: a hydrogen ion symporter (gluconate/fructuronate transporter GntP) of D-fructuronate, a hydrogen ion symporter (Hexuronate transporter) of aldehydo-D-galacturonate that spontaneously turns into D-tagaturonate. This compound can also be obtained by the reaction of aldehydo-L-galactonate with a NAD dependent l-galactonate oxidoreductase resulting in the release of NADH, hydrogen ion. Tagaturonate then undergoes an NADH-dependent reduction to D-altronate through an altronate oxidoreductase. D-altronate undergoes dehydration to yield 2-dehydro-3-deoxy-D-gluconate, the third and last point where the reaction can start from a hydrogen symporter of a 2-dehydro-3-deoy-D-gluconate.

## References
PMID 9278503, PMID 16738553, PMID 19429622, PMID 7610040, PMID 3038546, PMID 3525742, PMID 9097039, PMID 8041620, PMID 1624451, PMID 3136164, PMID 1339418, PMID 24861318, PMID 3534890, PMID 8125312, PMID 2103475

Pathway: Hexuronide and Hexuronate Degradation (SMP0449077)